purine nucleobases degradation II (anaerobic) in an organism or community that the file does not name
Subsystem of Pelethenecus_faecipullorum_corn_gapFilled_adapted (ParkinsonLab/Chicken_microbiome), a genome-scale metabolic model of an organism or community that the file does not name. It holds 7 reactions and 4 genes.

1. L-serine ammonia-lyase, EC 4.3.1.17, 4.2.1.13
   L-Serine => NH3 + Pyruvate  (cytosol)
   Genes: k141_95_32512_33678
   KEGG R00220, R00223; MetaNetX MNXR104339

2. pyruvate ferredoxin oxidoreductase, EC 1.2.7.1
   H+ + CO2 + Acetyl-CoA + 2 Reducedferredoxin <=> Pyruvate + CoA + 2 Oxidizedferredoxin  (cytosol)
   Genes: k141_67_8900_12442

3. ATP:acetate phosphotransferase, EC 2.7.2.1
   ATP + Acetate <=> ADP + Acetylphosphate  (cytosol)
   Genes: k141_123_72288_71104
   KEGG R00315; MetaNetX MNXR95269

4. L-Serine hydro-lyase (deaminating), EC 4.3.1.17, 4.2.1.13
   L-Serine <=> H2O + Dehydroalanine  (cytosol)
   Genes: k141_95_32512_33678
   KEGG R00590; MetaNetX MNXR104344

5. 2-Aminoacrylate aminohydrolase, EC 4.3.1.17, 4.2.1.13
   H2O + Dehydroalanine => NH3 + Pyruvate  (cytosol)
   Genes: k141_95_32512_33678
   KEGG R08698; MetaNetX MNXR94778

6. 5,10-methylenetetrahydrofolate:NADP+ oxidoreductase, EC 1.5.1.5
   NADP + 5-10-Methylenetetrahydrofolate <=> NADPH + 5-10-Methenyltetrahydrofolate  (cytosol)
   Genes: k141_103_2829_1996
   KEGG R01220; MetaNetX MNXR101749

7. 5,10-Methenyltetrahydrofolate 5-hydrolase(decyclizing), EC 3.5.4.9
   H2O + 5-10-Methenyltetrahydrofolate <=> H+ + 10-Formyltetrahydrofolate  (cytosol)
   Genes: k141_103_2829_1996
   KEGG R01655; MetaNetX MNXR101748